Model Exported from COBRA Toolbox (arendma/COMMIT): Methionine metabolism
Organism: Chlamydomonas reinhardtii
28 reactions and 25 genes.

1. adenosylhomocysteinase (ADSH)
   S-Adenosyl-L-homocysteine + H2O <=> Adenosine + L-Homocysteine  (cytosol)
   Genes: Cre03.g204250.t1.2

2. adenosylhomocysteinase, mitochondria (ADSHm), EC 3.3.1.1
   S-Adenosyl-L-homocysteine + H2O <=> Adenosine + L-Homocysteine  (mitochondria)
   Genes: Cre03.g204250.t1.2

3. 5-methyltetrahydropteroyltriglutamate---homocysteine S-methyltransferase (MS), EC 2.1.1.14
   H+ + L-Homocysteine + 5-Methyltetrahydropteroyltri-L-glutamate => Tetrahydropteroyltri-L-glutamate + L-Methionine  (mitochondria)
   Genes: Cre03.g180750.t1.2

4. methionine adenosyltransferase, mitochondria (MATm), EC 2.5.1.6
   ATP + H2O + L-Methionine => S-Adenosyl-L-methionine + H+ + Phosphate + Diphosphate  (mitochondria)
   Genes: Cre06.g250200.t1.2

5. O-acetyl-L-homoserine acetate-lyase (AHAL), EC 2.5.1.49
   O-Acetyl-L-homoserine + Reduced thioredoxin + Thiosulfate => Acetate + H+ + L-Homocysteine + HSO3- + Oxidized thioredoxin  (chloroplast)
   Genes: (Cre03.g144627.t1.1 and Cre10.g446100.t1.2) or (Cre03.g144627.t1.1 and Cre05.g243050.t1.2) or (Cre03.g144627.t1.1 and Cre01.g066552.t1.1)

6. O-acetyl-L-homoserine:hydrogen sulfide S-(3-amino-3-carboxypropyl)transferase (AHHST), EC 2.5.1.49
   O-Acetyl-L-homoserine + Hydrogen sulfide => Acetate + L-Homocysteine  (chloroplast)
   Genes: Cre03.g144627.t1.1

7. O-Acetyl-L-homoserine succinate-lyase (AHSL), EC 2.5.1.48
   O-Acetyl-L-homoserine + L-Cysteine => Acetate + L-Cystathionine + H+  (chloroplast)
   Genes: Cre03.g144627.t1.1

8. cystathionine beta-lyase (CBL), EC 4.4.1.8
   L-Cystathionine + H2O => L-Homocysteine + Ammonium + Pyruvate  (chloroplast)
   Genes: Cre16.g669550.t1.2

9. cystathione synthase (CYSTS), EC 4.2.1.22
   L-Cysteine + O-Phospho-L-homoserine => L-Cystathionine + Phosphate  (chloroplast)
   Genes: Cre03.g144627.t1.1

10. DNA (cytosine-5-)-methyltransferase (DMT), EC 2.1.1.37
   S-Adenosyl-L-methionine + DNA cytosine => S-Adenosyl-L-homocysteine + DNA 5-methylcytosine + H+  (nucleus)
   Genes: Cre10.g461750.t1.1 or Cre12.g484600.t1.2

11. S-adenosylmethioninamine:putrescine 3-aminopropyltransferase, mitochondria (APAPTm), EC 2.5.1.16
   S-Adenosylmethioninamine + Putrescine => 5-Methylthioadenosine + H+ + Spermidine  (mitochondria)
   Genes: Cre12.g558450.t1.2

12. S-Methyl-5-thio-D-ribulose-1-phosphate hydro-lyase (M5TRPH)
   5-Methylthio-5-deoxy-D-ribulose 1-phosphate <=> 2,3-diketo-5-methylthio-1-phosphopentane + H2O  (cytosol)

13. acireductone synthase (ACRS), EC 3.1.3.77, 5.3.2.5
   2,3-diketo-5-methylthio-1-phosphopentane => 2-Hydroxy-3-keto-5-methylthiopentenyl-1-phosphate + H+  (cytosol)
   Genes: Cre01.g016528.t1.1

14. acireductone synthase, phosphate forming (ACRSP)
   2-Hydroxy-3-keto-5-methylthiopentenyl-1-phosphate + H2O => 1,2-Dihydroxy-5-(methylthio)pent-1-en-3-one + Phosphate  (cytosol)
   Genes: Cre01.g016528.t1.1

15. acireductone dioxygenase (ACDO), EC 1.13.11.54
   1,2-Dihydroxy-5-(methylthio)pent-1-en-3-one + O2 => 2-Keto-4-methylthiobutyric acid + Formate + H+  (cytosol)
   Genes: Cre12.g542850.t1.2

16. methionine-oxoglutarate transaminase (MOTA)
   2-Keto-4-methylthiobutyric acid + L-Glutamate => 2-Oxoglutarate + L-Methionine  (cytosol)

17. methionine adenosyltransferase (MAT)
   ATP + H2O + L-Methionine => S-Adenosyl-L-methionine + Phosphate + Diphosphate  (cytosol)
   Genes: Cre06.g250200.t1.2

18. 1-aminocyclopropane-1-carboxylate synthase (ACPCS), EC 4.4.1.14
   S-Adenosyl-L-methionine => 1-Aminocyclopropane-1-carboxylate + 5-Methylthioadenosine + H+  (cytosol)
   Genes: Cre06.g306400.t1.2

19. S-methyl-5'-thioadenosine phosphorylase (M5TAP)
   5-Methylthioadenosine + Phosphate => 5-Methylthio-5-deoxy-D-ribose 1-phosphate + Adenine  (cytosol)
   Genes: Cre08.g363300.t1.2

20. S-methyl-5-thioribose-1-phosphate isomerase (M5TRPI)
   5-Methylthio-5-deoxy-D-ribose 1-phosphate => 5-Methylthio-5-deoxy-D-ribulose 1-phosphate  (cytosol)
   Genes: Cre16.g687518.t1.1 or Cre16.g673550.t1.1

21. methylthioadenosine nucleosidase - adenosylhomocysteine nucleosidase (MTAN), EC 3.2.2.16, 3.2.2.9
   5-Methylthioadenosine + H2O => 5-Methylthio-D-ribose + Adenine  (cytosol)
   Genes: Cre03.g162550.t1.1

22. S-methyl-5-thioribose kinase (M5TRK)
   5-Methylthio-D-ribose + ATP => 5-Methylthio-5-deoxy-D-ribose 1-phosphate + ADP + H+  (cytosol)
   Genes: Cre16.g673550.t1.1

23. S-adenosyl-L-methionine carboxy-lyase (AMCL)
   S-Adenosyl-L-methionine + H+ => S-Adenosylmethioninamine + CO2  (cytosol)
   Genes: Cre03.g205900.t1.2

24. S-adenosylmethioninamine:putrescine 3-aminopropyltransferase (APAPT)
   S-Adenosylmethioninamine + Putrescine => 5-Methylthioadenosine + H+ + Spermidine  (cytosol)
   Genes: Cre12.g558450.t1.2

25. methionine---tRNA ligase (METTL)
   ATP + L-Methionine + tRNA(Met) => AMP + H+ + L-Methionyl-tRNA (Met) + Diphosphate  (cytosol)
   Genes: Cre12.g487100.t1.2 or Cre02.g087950.t1.2

26. methionyl-tRNA formyltransferase (METTF)
   10-Formyltetrahydrofolate + L-Methionyl-tRNA (Met) => N-Formylmethionyl-tRNA + H+ + 5,6,7,8-Tetrahydrofolate  (cytosol)
   Genes: Cre12.g560550.t1.1 or Cre09.g392729.t1.1

27. Methionine-tRNA aminoacylhydrolase (METTAH)
   H2O + L-Methionyl-tRNA (Met) => L-Methionine + tRNA(Met)  (cytosol)
   Genes: Cre17.g747297.t1.1 or Cre02.g076600.t1.2

28. acireductone dioxygenase, CO forming (ACDO_co)
   1,2-Dihydroxy-5-(methylthio)pent-1-en-3-one + O2 => 3-(Methylthio)propionic acid + Carbon monoxide + Formate + H+  (cytosol)
   Genes: Cre12.g542850.t1.2

Genes: Cre03.g204250.t1.2, Cre12.g542850.t1.2, Cre06.g306400.t1.2, Cre01.g016528.t1.1, Cre03.g144627.t1.1, Cre10.g446100.t1.2, Cre05.g243050.t1.2, Cre01.g066552.t1.1, Cre16.g669550.t1.2, Cre10.g461750.t1.1, Cre12.g484600.t1.2, Cre08.g363300.t1.2, Cre16.g673550.t1.1, Cre16.g687518.t1.1, Cre06.g250200.t1.2, Cre12.g560550.t1.1, Cre09.g392729.t1.1, Cre12.g487100.t1.2, Cre02.g087950.t1.2, Cre03.g180750.t1.2, Cre17.g747297.t1.1, Cre02.g076600.t1.2, Cre03.g205900.t1.2, Cre12.g558450.t1.2, Cre03.g162550.t1.1